AGORA2 Escherichia coli P0302293 9: Tryptophan metabolism
Organism: Escherichia coli P0302293 9
11 reactions and 12 genes.

reaction | equation | compartment | EC | gene rule | PMID
Acetyl Coenzyme A C-Acetyltransferase | 2 Acetyl-CoA <=> Acetoacetyl-CoA + CoA | cytosol | 2.3.1.9 | (ECP03022939_RS21180 or ECP03022939_RS11025) or (ECP03022939_RS21180 or ECP03022939_RS14140 or ECP03022939_RS11025) | -
anthranilate synthase | chorismate + L-glutamine => anthranilate + L-glutamate + H+ + Pyruvate | cytosol | 4.1.3.27 | 1116078.3.1352_1.peg | -
anthranilate phosphoribosyltransferase | anthranilate + 5-Phospho-alpha-D-ribose 1-diphosphate => Diphosphate + N-(5-Phospho-D-ribosyl)anthranilate | cytosol | 2.4.2.18 | 1116078.3.1351_5.peg | -
phosphoribosylanthranilate isomerase | N-(5-Phospho-D-ribosyl)anthranilate <=> 1-(2-Carboxyphenylamino)-1-deoxy-D-ribulose 5-phosphate | cytosol | 5.3.1.24 | 1116078.3.1350_9_6.peg | -
indole-3-glycerol-phosphate synthase | 1-(2-Carboxyphenylamino)-1-deoxy-D-ribulose 5-phosphate + H+ => C-(3-Indolyl)-glycerol 3-phosphate + CO2 + H2O | cytosol | 4.1.1.48 | 1116078.3.1350_9_6.peg | -
tryptophan synthase (indoleglycerol phosphate) | C-(3-Indolyl)-glycerol 3-phosphate + L-serine => Glyceraldehyde 3-phosphate + H2O + L-tryptophan | cytosol | 4.2.1.20 | 1116078.3.1348_10.peg or 1116078.3.1349_11.peg | -
(1S,2R)-1-C-(indol-3-yl)glycerol 3-phosphate | C-(3-Indolyl)-glycerol 3-phosphate <=> Glyceraldehyde 3-phosphate + Indole | cytosol | 4.2.1.20 | ECP03022939_RS06910 and ECP03022939_RS06905 | -
tryptophan synthase (indole) | Indole + L-serine => H2O + L-tryptophan | cytosol | 4.2.1.122, 4.2.1.20 | ECP03022939_RS06910 and ECP03022939_RS06905 | -
Tryptophan 2-monooxygenase | O2 + L-tryptophan => CO2 + H2O + Indole-3-acetamide | cytosol | 1.13.12.3 | - | -
Tryptophanase (L-tryptophan) irreversible | H2O + L-tryptophan => Indole + Ammonium + Pyruvate | cytosol | - | - | -
anthranilate synthase 2 | chorismate + Ammonium => anthranilate + H2O + H+ + Pyruvate | cytosol | 4.1.3.27 | ECP03022939_RS06920 and ECP03022939_RS06925 | -

Genes: ECP03022939_RS21180, ECP03022939_RS11025, ECP03022939_RS14140, 1116078.3.1351_5.peg, 1116078.3.1352_1.peg, ECP03022939_RS06920, ECP03022939_RS06925, 1116078.3.1350_9_6.peg, 1116078.3.1348_10.peg, 1116078.3.1349_11.peg, ECP03022939_RS06910, ECP03022939_RS06905